AGORA2 Cutibacterium acnes PRP 38: genome-scale metabolic model of Cutibacterium acnes PRP 38 (version 2.01)
AGORA2 reconstructs the metabolism of human-associated microbes: drafts from KBase/ModelSEED refined with the DEMETER pipeline (Heinken et al. 2023, PMID 36658342).

The model has 2330 reactions, 2127 metabolites and 1121 genes. Metabolites by compartment: cytosol 1675, extracellular space 452.

Subsystems (reactions, genes):
- Exchange/demand reaction: 472, 111
- Transport, extracellular: 463, 122
- Drug metabolism: 171, 2
- Glycerophospholipid metabolism: 161, 67
- Fatty acid synthesis: 117, 12
- Nucleotide interconversion: 66, 42
- Cell wall biosynthesis: 51, 26
- Xenobiotics metabolism: 37, 27
- Glycolysis/gluconeogenesis: 34, 52
- Valine, leucine, and isoleucine metabolism: 32, 26
- Folate metabolism: 30, 31
- Vitamin B12 metabolism: 28, 30
- Arginine and proline metabolism: 27, 33
- Reactions with no subsystem: 23, 55
- Pentose phosphate pathway: 22, 29
- Citric acid cycle: 21, 25
- Pyruvate metabolism: 21, 26
- Ubiquinone and other terpenoid-quinone biosynthesis: 20, 10
- Histidine metabolism: 19, 23
- Pentose and glucuronate interconversions: 18, 27
- Peptide metabolism: 18, 5
- Flavonoid, isoflavonoid, and polyphenol metabolism: 18, 18
- Terpenoid backbone biosynthesis: 18, 17
- Methionine and cysteine metabolism: 17, 22
- Fructose and mannose metabolism: 17, 40
- Aminosugar metabolism: 17, 23
- Glycine, serine, alanine, and threonine metabolism: 17, 25
- NAD metabolism: 16, 22
- Starch and sucrose metabolism: 15, 22
- Lysine metabolism: 14, 16
- Thiamine metabolism: 14, 22
- Miscellaneous: 14, 21
- Phenylalanine metabolism: 14, 19
- Vitamin B6 metabolism: 13, 15
- Alanine and aspartate metabolism: 12, 14
- Vitamin B2 metabolism: 12, 10
- Pyrimidine catabolism: 11, 15
- Propanoate metabolism: 11, 17
- Purine synthesis: 11, 10
- CoA synthesis: 10, 11
- Tyrosine metabolism: 10, 19
- Purine catabolism: 10, 9
- Tryptophan metabolism: 10, 13
- Pyrimidine synthesis: 10, 12
- Heme synthesis: 10, 11
- Inositol phosphate metabolism: 9, 14
- Urea cycle: 9, 9
- Glutamate metabolism: 9, 14
- Glyoxylate and dicarboxylate metabolism: 6, 5
- Beta-alanine metabolism: 6, 8
- Sulfur metabolism: 6, 9
- Galactose metabolism: 6, 11
- Sphingolipid metabolism: 6, 3
- Biotin metabolism: 5, 5
- Glutathione metabolism: 5, 9
- Unassigned: 5, 19
- Nucleotide salvage pathway: 4, 7
- Others: 4, 13
- N-glycan degradation: 4, 4
- Phenylpropanoid biosynthesis: 4, 2
- Cholesterol metabolism: 4, 3
- Squalene and cholesterol synthesis: 4, 6
- Zeatin biosynthesis: 3, 3
- Fatty acid oxidation: 3, 6
- Nucleotide sugar metabolism: 3, 5
- Methane metabolism: 3, 2
- Lipopolysaccharide biosynthesis: 3, 4
- Isoquinoline alkaloid biosynthesis: 3, 4
- Aminobenzoate degradation: 2, 5
- Butanoate metabolism: 2, 1
- Atrazine degradation: 2, 2
- Oxidative phosphorylation: 2, 6
- Cyanoamino acid metabolism: 2, 5
- Benzoate degradation: 2, 2
- Nicotine degradation: 2, 2
- tRNA Charging: 2, 3
- Tetrahydrobiopterin metabolism: 2, 2
- Xylene degradation: 2, 1
- Limonene and pinene degradation: 2, 2
- Vitamin A metabolism: 2, 7
- ROS detoxification: 2, 5
- Carbon fixation pathways in prokaryotes: 1, 1
- Plant polysaccharide degradation: 1, 1
- Polycyclic aromatic hydrocarbon degradation: 1, 1
- Ether lipid metabolism: 1, 1
- Stilbene, coumarine and lignin synthesis: 1, 2
- C5-branched dibasic acid metabolism: 1, 2
- Toluene degradation: 1, 1
- Heparan sulfate degradation: 1, 1
- Geraniol degradation: 1, 2
- Ascorbate and aldarate metabolism: 1, 2
- Histone phosphorylation: 1, 2
- Primary amine metabolism: 1, 1
- Nitrogen metabolism: 1, 1
- Oxalate metabolism: 1, 2
- Carbon fixation in photosynthetic organisms: 1, 1
- Taurine and hypotaurine metabolism: 1, 2
- CoA catabolism: 1, 1
- Bile acid synthesis: 1, 6